One subsystem of B_dorei (behzadk/ParaGEM), a genome-scale metabolic model of an organism or community that the file does not name: 11 reactions and 1 gene.
The model file names no subsystems; reactions are grouped by the subsystem or pathway that their identifiers have in BiGG, VMH, KEGG or MetaCyc, so a group may be only a fragment of its pathway.

reaction | equation | compartment | EC | gene rule | PMID
3-methylbutanoic acid transport via diffusion (extracellular to periplasm) | 3-Methylbutanoic acid [extracellular space] ⇌ 3-Methylbutanoic acid [periplasm] | several | - | EEB24814_1 | -
Arsenate transporter (extracellular to periplasm) | Arsenate [extracellular space] ⇌ Arsenate [periplasm] | several | - | EEB24814_1 | -
Deoxyadenosine transport via diffusion (extracellular to periplasm) | Deoxyadenosine [extracellular space] ⇌ Deoxyadenosine [periplasm] | several | - | - | -
Deoxycytidine transport via diffusion (extracellular to periplasm) | Deoxycytidine [extracellular space] ⇌ Deoxycytidine [periplasm] | several | - | - | -
Deoxyuridine transport via diffusion (extracellular to periplasm) | Deoxyuridine [extracellular space] ⇌ Deoxyuridine [periplasm] | several | - | - | -
Fe-enterobactin transport via ton system (extracellular) | Fe-enterobactin [extracellular space] + H+ [periplasm] → H+ [cytosol] + Fe-enterobactin [periplasm] | several | - | - | -
Guanine transport via diffusion (extracellular to periplasm) | Guanine [extracellular space] ⇌ Guanine [periplasm] | several | - | EEB24814_1 | -
Hexadecenoate transport via facilitated irreversible diffusion (extracellular to periplasm) | Hexadecenoate (n-C16:1) [extracellular space] → Hexadecenoate (n-C16:1) [periplasm] | several | - | - | -
Isobutyrate transport via diffusion (extracellular to periplasm) | Isobutyrate [extracellular space] ⇌ Isobutyrate [periplasm] | several | - | EEB24814_1 | -
Salmochelin S4 Fe III transport via ton system extracellular | H+ [periplasm] + Salmochelin-S4-Fe-III [extracellular space] → H+ [cytosol] + Salmochelin-S4-Fe-III [periplasm] | several | - | - | -
Toluene  outer membrane porin transport | Toluene [extracellular space] ⇌ Toluene [periplasm] | several | - | EEB24814_1 | -

Subsystem: Transport, Outer Membrane